A KEGG organism pathway
Organism: Mangrovimonas sp. YM274 (Prokaryotes > Bacteria > Bacteroidota > Mangrovimonas)
Projected from a reference pathway through KEGG orthologs, so not all of it need apply to this organism.

Reaction sequence 1:
1. Acetyl-[acyl-carrier protein] + Malonyl-[acyl-carrier protein] => Acetoacetyl-[acp]. Acetyl-[acyl-carrier protein] + Malonyl-[acyl-carrier protein] <=> Acetoacetyl-[acp] + CO2 + Acyl-carrier protein (R04355, EC 2.3.1.179, 2.3.1.41). Catalysed by 3-oxoacyl-[acyl-carrier-protein] synthase I: RBH95_03625, RBH95_03685, RBH95_03705; 3-oxoacyl-[acyl-carrier-protein] synthase II: fabF (RBH95_01875).
2. Acetoacetyl-[acp] => (3R)-3-Hydroxybutanoyl-[acyl-carrier protein]. (3R)-3-Hydroxybutanoyl-[acyl-carrier protein] + NADP+ <=> Acetoacetyl-[acp] + NADPH + H+ (R04533, EC 1.1.1.100). Catalysed by 3-oxoacyl-[acyl-carrier protein] reductase: fabG (RBH95_03620), fabG (RBH95_09045), RBH95_14605.
3. (3R)-3-Hydroxybutanoyl-[acyl-carrier protein] => But-2-enoyl-[acyl-carrier protein]. (3R)-3-Hydroxybutanoyl-[acyl-carrier protein] <=> But-2-enoyl-[acyl-carrier protein] + H2O (R04428, EC 4.2.1.59). Catalysed by 3-hydroxyacyl-[acyl-carrier-protein] dehydratase: RBH95_03735; UDP-3-O-[3-hydroxymyristoyl] N-acetylglucosamine deacetylase / 3-hydroxyacyl-[acyl-carrier-protein] dehydratase: RBH95_09010.
4. But-2-enoyl-[acyl-carrier protein] => Butyryl-[acp]. Butyryl-[acp] + NAD+ <=> But-2-enoyl-[acyl-carrier protein] + NADH + H+ (R04429, EC 1.3.1.9). Catalysed by enoyl-[acyl-carrier protein] reductase I: RBH95_10660; enoyl-[acyl-carrier protein] reductase II: RBH95_05485. Alternatively: Butyryl-[acp] + NADP+ <=> But-2-enoyl-[acyl-carrier protein] + NADPH + H+ (R04430, EC 1.3.1.10). Catalysed by enoyl-[acyl-carrier protein] reductase I: RBH95_10660.
5. Butyryl-[acp] + Malonyl-[acyl-carrier protein] => 3-Oxohexanoyl-[acp]. Butyryl-[acp] + Malonyl-[acyl-carrier protein] <=> 3-Oxohexanoyl-[acp] + CO2 + Acyl-carrier protein (R04952, EC 2.3.1.179, 2.3.1.41). Catalysed by 3-oxoacyl-[acyl-carrier-protein] synthase I: RBH95_03625, RBH95_03685, RBH95_03705; 3-oxoacyl-[acyl-carrier-protein] synthase II: fabF.
6. 3-Oxohexanoyl-[acp] => (3R)-3-Hydroxyhexanoyl-[acyl-carrier protein]. (3R)-3-Hydroxyhexanoyl-[acyl-carrier protein] + NADP+ <=> 3-Oxohexanoyl-[acp] + NADPH + H+ (R04953, EC 1.1.1.100). Catalysed by 3-oxoacyl-[acyl-carrier protein] reductase: fabG, RBH95_14605.
7. (3R)-3-Hydroxyhexanoyl-[acyl-carrier protein] => trans-Hex-2-enoyl-[acp]. (3R)-3-Hydroxyhexanoyl-[acyl-carrier protein] <=> trans-Hex-2-enoyl-[acp] + H2O (R04954, EC 4.2.1.59). Catalysed by 3-hydroxyacyl-[acyl-carrier-protein] dehydratase: RBH95_03735; UDP-3-O-[3-hydroxymyristoyl] N-acetylglucosamine deacetylase / 3-hydroxyacyl-[acyl-carrier-protein] dehydratase: RBH95_09010.
8. trans-Hex-2-enoyl-[acp] => Hexanoyl-[acp]. Hexanoyl-[acp] + NAD+ <=> trans-Hex-2-enoyl-[acp] + NADH + H+ (R04955, EC 1.3.1.9). Catalysed by enoyl-[acyl-carrier protein] reductase I: RBH95_10660; enoyl-[acyl-carrier protein] reductase II: RBH95_05485. Alternatively: Hexanoyl-[acp] + NADP+ <=> trans-Hex-2-enoyl-[acp] + NADPH + H+ (R04956, EC 1.3.1.10). Catalysed by enoyl-[acyl-carrier protein] reductase I: RBH95_10660.
9. Hexanoyl-[acp] + Malonyl-[acyl-carrier protein] => 3-Oxooctanoyl-[acp]. Hexanoyl-[acp] + Malonyl-[acyl-carrier protein] <=> 3-Oxooctanoyl-[acp] + CO2 + Acyl-carrier protein (R04957, EC 2.3.1.179, 2.3.1.41). Catalysed by 3-oxoacyl-[acyl-carrier-protein] synthase I: RBH95_03625, RBH95_03685, RBH95_03705; 3-oxoacyl-[acyl-carrier-protein] synthase II: fabF.
10. 3-Oxooctanoyl-[acp] => (3R)-3-Hydroxyoctanoyl-[acyl-carrier protein]. (3R)-3-Hydroxyoctanoyl-[acyl-carrier protein] + NADP+ <=> 3-Oxooctanoyl-[acp] + NADPH + H+ (R04536, EC 1.1.1.100). Catalysed by 3-oxoacyl-[acyl-carrier protein] reductase: fabG, RBH95_14605.
11. (3R)-3-Hydroxyoctanoyl-[acyl-carrier protein] => trans-Oct-2-enoyl-[acp]. (3R)-3-Hydroxyoctanoyl-[acyl-carrier protein] <=> trans-Oct-2-enoyl-[acp] + H2O (R04537, EC 4.2.1.59). Catalysed by 3-hydroxyacyl-[acyl-carrier-protein] dehydratase: RBH95_03735; UDP-3-O-[3-hydroxymyristoyl] N-acetylglucosamine deacetylase / 3-hydroxyacyl-[acyl-carrier-protein] dehydratase: RBH95_09010.
12. trans-Oct-2-enoyl-[acp] => Octanoyl-[acp]. Octanoyl-[acp] + NAD+ <=> trans-Oct-2-enoyl-[acp] + NADH + H+ (R04958, EC 1.3.1.9). Catalysed by enoyl-[acyl-carrier protein] reductase I: RBH95_10660; enoyl-[acyl-carrier protein] reductase II: RBH95_05485. Alternatively: Octanoyl-[acp] + NADP+ <=> trans-Oct-2-enoyl-[acp] + NADPH + H+ (R04959, EC 1.3.1.10). Catalysed by enoyl-[acyl-carrier protein] reductase I: RBH95_10660.
13. Octanoyl-[acp] + Malonyl-[acyl-carrier protein] => 3-Oxodecanoyl-[acp]. Octanoyl-[acp] + Malonyl-[acyl-carrier protein] <=> 3-Oxodecanoyl-[acp] + CO2 + Acyl-carrier protein (R04960, EC 2.3.1.179, 2.3.1.41). Catalysed by 3-oxoacyl-[acyl-carrier-protein] synthase I: RBH95_03625, RBH95_03685, RBH95_03705; 3-oxoacyl-[acyl-carrier-protein] synthase II: fabF.
14. 3-Oxodecanoyl-[acp] => (3R)-3-Hydroxydecanoyl-[acyl-carrier protein]. (3R)-3-Hydroxydecanoyl-[acyl-carrier protein] + NADP+ <=> 3-Oxodecanoyl-[acp] + NADPH (R04534, EC 1.1.1.100). Catalysed by 3-oxoacyl-[acyl-carrier protein] reductase: fabG, RBH95_14605.
15. (3R)-3-Hydroxydecanoyl-[acyl-carrier protein] => trans-Dec-2-enoyl-[acp]. (3R)-3-Hydroxydecanoyl-[acyl-carrier protein] <=> trans-Dec-2-enoyl-[acp] + H2O (R04535, EC 4.2.1.59). Catalysed by 3-hydroxyacyl-[acyl-carrier-protein] dehydratase: RBH95_03735; UDP-3-O-[3-hydroxymyristoyl] N-acetylglucosamine deacetylase / 3-hydroxyacyl-[acyl-carrier-protein] dehydratase: RBH95_09010.
16. trans-Dec-2-enoyl-[acp] => Decanoyl-[acp]. Decanoyl-[acp] + NAD+ <=> trans-Dec-2-enoyl-[acp] + NADH + H+ (R04961, EC 1.3.1.9). Catalysed by enoyl-[acyl-carrier protein] reductase I: RBH95_10660; enoyl-[acyl-carrier protein] reductase II: RBH95_05485. Alternatively: Decanoyl-[acp] + NADP+ <=> trans-Dec-2-enoyl-[acp] + NADPH + H+ (R04962, EC 1.3.1.10). Catalysed by enoyl-[acyl-carrier protein] reductase I: RBH95_10660.
17. Decanoyl-[acp] + Malonyl-[acyl-carrier protein] => 3-Oxododecanoyl-[acp]. Decanoyl-[acp] + Malonyl-[acyl-carrier protein] <=> 3-Oxododecanoyl-[acp] + CO2 + Acyl-carrier protein (R04963, EC 2.3.1.179, 2.3.1.41). Catalysed by 3-oxoacyl-[acyl-carrier-protein] synthase I: RBH95_03625, RBH95_03685, RBH95_03705; 3-oxoacyl-[acyl-carrier-protein] synthase II: fabF.
18. 3-Oxododecanoyl-[acp] => (3R)-3-Hydroxydodecanoyl-[acyl-carrier protein]. (3R)-3-Hydroxydodecanoyl-[acyl-carrier protein] + NADP+ <=> 3-Oxododecanoyl-[acp] + NADPH + H+ (R04964, EC 1.1.1.100). Catalysed by 3-oxoacyl-[acyl-carrier protein] reductase: fabG, RBH95_14605.
19. (3R)-3-Hydroxydodecanoyl-[acyl-carrier protein] => trans-Dodec-2-enoyl-[acp]. (3R)-3-Hydroxydodecanoyl-[acyl-carrier protein] <=> trans-Dodec-2-enoyl-[acp] + H2O (R04965, EC 4.2.1.59). Catalysed by 3-hydroxyacyl-[acyl-carrier-protein] dehydratase: RBH95_03735; UDP-3-O-[3-hydroxymyristoyl] N-acetylglucosamine deacetylase / 3-hydroxyacyl-[acyl-carrier-protein] dehydratase: RBH95_09010.
20. trans-Dodec-2-enoyl-[acp] => Dodecanoyl-[acyl-carrier protein]. Dodecanoyl-[acyl-carrier protein] + NAD+ <=> trans-Dodec-2-enoyl-[acp] + NADH + H+ (R04724, EC 1.3.1.9). Catalysed by enoyl-[acyl-carrier protein] reductase I: RBH95_10660; enoyl-[acyl-carrier protein] reductase II: RBH95_05485. Alternatively: Dodecanoyl-[acyl-carrier protein] + NADP+ <=> trans-Dodec-2-enoyl-[acp] + NADPH + H+ (R04725, EC 1.3.1.10). Catalysed by enoyl-[acyl-carrier protein] reductase I: RBH95_10660.
21. Dodecanoyl-[acyl-carrier protein] + Malonyl-[acyl-carrier protein] => 3-Oxotetradecanoyl-[acp]. Dodecanoyl-[acyl-carrier protein] + Malonyl-[acyl-carrier protein] <=> 3-Oxotetradecanoyl-[acp] + CO2 + Acyl-carrier protein (R04726, EC 2.3.1.179, 2.3.1.41). Catalysed by 3-oxoacyl-[acyl-carrier-protein] synthase I: RBH95_03625, RBH95_03685, RBH95_03705; 3-oxoacyl-[acyl-carrier-protein] synthase II: fabF.
22. 3-Oxotetradecanoyl-[acp] => (3R)-3-Hydroxytetradecanoyl-[acyl-carrier protein]. (3R)-3-Hydroxytetradecanoyl-[acyl-carrier protein] + NADP+ <=> 3-Oxotetradecanoyl-[acp] + NADPH + H+ (R04566, EC 1.1.1.100). Catalysed by 3-oxoacyl-[acyl-carrier protein] reductase: fabG, RBH95_14605.
23. (3R)-3-Hydroxytetradecanoyl-[acyl-carrier protein] => trans-Tetradec-2-enoyl-[acp]. (3R)-3-Hydroxytetradecanoyl-[acyl-carrier protein] <=> trans-Tetradec-2-enoyl-[acp] + H2O (R04568, EC 4.2.1.59). Catalysed by 3-hydroxyacyl-[acyl-carrier-protein] dehydratase: RBH95_03735; UDP-3-O-[3-hydroxymyristoyl] N-acetylglucosamine deacetylase / 3-hydroxyacyl-[acyl-carrier-protein] dehydratase: RBH95_09010.
24. trans-Tetradec-2-enoyl-[acp] => Tetradecanoyl-[acp]. Tetradecanoyl-[acp] + NAD+ <=> trans-Tetradec-2-enoyl-[acp] + NADH + H+ (R04966, EC 1.3.1.9). Catalysed by enoyl-[acyl-carrier protein] reductase I: RBH95_10660; enoyl-[acyl-carrier protein] reductase II: RBH95_05485. Alternatively: Tetradecanoyl-[acp] + NADP+ <=> trans-Tetradec-2-enoyl-[acp] + NADPH + H+ (R04967, EC 1.3.1.10). Catalysed by enoyl-[acyl-carrier protein] reductase I: RBH95_10660.
25. Tetradecanoyl-[acp] + Malonyl-[acyl-carrier protein] => 3-Oxohexadecanoyl-[acp]. Tetradecanoyl-[acp] + Malonyl-[acyl-carrier protein] <=> 3-Oxohexadecanoyl-[acp] + CO2 + Acyl-carrier protein (R04968, EC 2.3.1.179, 2.3.1.41). Catalysed by 3-oxoacyl-[acyl-carrier-protein] synthase I: RBH95_03625, RBH95_03685, RBH95_03705; 3-oxoacyl-[acyl-carrier-protein] synthase II: fabF.
26. 3-Oxohexadecanoyl-[acp] => (3R)-3-Hydroxypalmitoyl-[acyl-carrier protein]. (3R)-3-Hydroxypalmitoyl-[acyl-carrier protein] + NADP+ <=> 3-Oxohexadecanoyl-[acp] + NADPH + H+ (R04543, EC 1.1.1.100). Catalysed by 3-oxoacyl-[acyl-carrier protein] reductase: fabG, RBH95_14605.
27. (3R)-3-Hydroxypalmitoyl-[acyl-carrier protein] => trans-Hexadec-2-enoyl-[acp]. (3R)-3-Hydroxypalmitoyl-[acyl-carrier protein] <=> trans-Hexadec-2-enoyl-[acp] + H2O (R04544, EC 4.2.1.59). Catalysed by 3-hydroxyacyl-[acyl-carrier-protein] dehydratase: RBH95_03735; UDP-3-O-[3-hydroxymyristoyl] N-acetylglucosamine deacetylase / 3-hydroxyacyl-[acyl-carrier-protein] dehydratase: RBH95_09010.
28. trans-Hexadec-2-enoyl-[acp] => Hexadecanoyl-[acp]. Hexadecanoyl-[acp] + NAD+ <=> trans-Hexadec-2-enoyl-[acp] + NADH + H+ (R04969, EC 1.3.1.9). Catalysed by enoyl-[acyl-carrier protein] reductase I: RBH95_10660; enoyl-[acyl-carrier protein] reductase II: RBH95_05485. Alternatively: Hexadecanoyl-[acp] + NADP+ <=> trans-Hexadec-2-enoyl-[acp] + NADPH + H+ (R04970, EC 1.3.1.10). Catalysed by enoyl-[acyl-carrier protein] reductase I: RBH95_10660.

Reaction sequence 2 (genes listed for only part of it):
1. Acetyl-CoA => Malonyl-CoA. ATP + Acetyl-CoA + HCO3- <=> ADP + Orthophosphate + Malonyl-CoA (R00742, EC 6.4.1.2). Catalysed by acetyl-CoA carboxylase, biotin carboxylase subunit: accC (RBH95_01675), accC (RBH95_09875); acetyl-CoA carboxylase carboxyl transferase subunit alpha: RBH95_10980; acetyl-CoA carboxylase carboxyl transferase subunit beta: accD (RBH95_14855); acetyl-CoA carboxylase biotin carboxyl carrier protein: accB (RBH95_01670).
2. Malonyl-CoA => Malonyl-[acyl-carrier protein]. Malonyl-CoA + Acyl-carrier protein <=> CoA + Malonyl-[acyl-carrier protein] (R01626, EC 2.3.1.39). Catalysed by [acyl-carrier-protein] S-malonyltransferase: fabD (RBH95_03840).
3. From the substrate of step 1: Acetyl-CoA => Acetyl-[acyl-carrier protein]. Reaction R01624. No gene is listed for this step.
4. Acetyl-[acyl-carrier protein] + Malonyl-[acyl-carrier protein] => Acetoacetyl-[acp]. Reaction R04355 (RBH95_03625, RBH95_03685, RBH95_03705, fabF), as in step 1 of reaction sequence 1.
  Alternative to steps 3-4: Acetyl-CoA + Malonyl-[acyl-carrier protein] => Acetoacetyl-[acp]. Acetyl-CoA + Malonyl-[acyl-carrier protein] <=> Acetoacetyl-[acp] + CoA + CO2 (R10707, EC 2.3.1.180). Catalysed by 3-oxoacyl-[acyl-carrier-protein] synthase III: RBH95_01665, RBH95_03645, RBH95_04750, RBH95_05315.

Further reactions:
  (S)-3-Hydroxyhexadecanoyl-CoA <=> 3-Oxopalmitoyl-CoA. (S)-3-Hydroxyhexadecanoyl-CoA + NAD+ <=> 3-Oxopalmitoyl-CoA + NADH + H+ (R04737, EC 1.1.1.35). Catalysed by 3-hydroxyacyl-CoA dehydrogenase: RBH95_06075.
  3-Oxopalmitoyl-CoA <=> Tetradecanoyl-CoA + Acetyl-CoA. Tetradecanoyl-CoA + Acetyl-CoA <=> CoA + 3-Oxopalmitoyl-CoA (R03991, EC 2.3.1.16). Catalysed by acetyl-CoA acyltransferase: RBH95_06070.
  (S)-3-Hydroxytetradecanoyl-CoA <=> 3-Oxotetradecanoyl-CoA. (S)-3-Hydroxytetradecanoyl-CoA + NAD+ <=> 3-Oxotetradecanoyl-CoA + NADH (R04739, EC 1.1.1.35). Catalysed by 3-hydroxyacyl-CoA dehydrogenase: RBH95_06075.
  3-Oxotetradecanoyl-CoA <=> Lauroyl-CoA + Acetyl-CoA. Lauroyl-CoA + Acetyl-CoA <=> CoA + 3-Oxotetradecanoyl-CoA (R03858, EC 2.3.1.16). Catalysed by acetyl-CoA acyltransferase: RBH95_06070.
  (S)-3-Hydroxydodecanoyl-CoA <=> 3-Oxododecanoyl-CoA. (S)-3-Hydroxydodecanoyl-CoA + NAD+ <=> 3-Oxododecanoyl-CoA + NADH + H+ (R04741, EC 1.1.1.35). Catalysed by 3-hydroxyacyl-CoA dehydrogenase: RBH95_06075.
  3-Oxododecanoyl-CoA <=> Decanoyl-CoA + Acetyl-CoA. Decanoyl-CoA + Acetyl-CoA <=> CoA + 3-Oxododecanoyl-CoA (R04742, EC 2.3.1.16). Catalysed by acetyl-CoA acyltransferase: RBH95_06070.
  (S)-Hydroxydecanoyl-CoA <=> 3-Oxodecanoyl-CoA. (S)-Hydroxydecanoyl-CoA + NAD+ <=> 3-Oxodecanoyl-CoA + NADH + H+ (R04743, EC 1.1.1.35). Catalysed by 3-hydroxyacyl-CoA dehydrogenase: RBH95_06075.
  3-Oxodecanoyl-CoA <=> Octanoyl-CoA + Acetyl-CoA. Octanoyl-CoA + Acetyl-CoA <=> CoA + 3-Oxodecanoyl-CoA (R03778, EC 2.3.1.16). Catalysed by acetyl-CoA acyltransferase: RBH95_06070.
  (S)-3-Hydroxyoctanoyl-CoA <=> 3-Oxooctanoyl-CoA. (S)-3-Hydroxyoctanoyl-CoA + NAD+ <=> 3-Oxooctanoyl-CoA + NADH + H+ (R04745, EC 1.1.1.35). Catalysed by 3-hydroxyacyl-CoA dehydrogenase: RBH95_06075.
  3-Oxooctanoyl-CoA <=> Hexanoyl-CoA + Acetyl-CoA. Hexanoyl-CoA + Acetyl-CoA <=> CoA + 3-Oxooctanoyl-CoA (R04747, EC 2.3.1.16). Catalysed by acetyl-CoA acyltransferase: RBH95_06070.
  (S)-Hydroxyhexanoyl-CoA <=> 3-Oxohexanoyl-CoA. (S)-Hydroxyhexanoyl-CoA + NAD+ <=> 3-Oxohexanoyl-CoA + NADH + H+ (R04748, EC 1.1.1.35). Catalysed by 3-hydroxyacyl-CoA dehydrogenase: RBH95_06075.
  3-Oxohexanoyl-CoA <=> Butanoyl-CoA + Acetyl-CoA. Acetyl-CoA + Butanoyl-CoA <=> CoA + 3-Oxohexanoyl-CoA (R01177, EC 2.3.1.16, 2.3.1.9). Catalysed by acetyl-CoA C-acetyltransferase: RBH95_09665; acetyl-CoA acyltransferase: RBH95_06070.
  (S)-3-Hydroxybutanoyl-CoA <=> Acetoacetyl-CoA. (S)-3-Hydroxybutanoyl-CoA + NAD+ <=> Acetoacetyl-CoA + NADH + H+ (R01975, EC 1.1.1.35). Catalysed by 3-hydroxyacyl-CoA dehydrogenase: RBH95_06075.
  Acetoacetyl-CoA <=> Acetyl-CoA. 2 Acetyl-CoA <=> CoA + Acetoacetyl-CoA (R00238, EC 2.3.1.16, 2.3.1.9). Catalysed by acetyl-CoA C-acetyltransferase: RBH95_09665; acetyl-CoA acyltransferase: RBH95_06070.
  Hexadecanoic acid => Palmitoyl-CoA. ATP + Hexadecanoic acid + CoA <=> AMP + Palmitoyl-CoA + Diphosphate (R01280, EC 6.2.1.3). Catalysed by long-chain-fatty-acid---CoA ligase: RBH95_06100, RBH95_07410.
  Hexadecanoyl-[acp] => 3-Oxostearoyl-[acp]. Hexadecanoyl-[acp] + Malonyl-[acyl-carrier protein] <=> 3-Oxostearoyl-[acp] + Acyl-carrier protein + CO2 (R07762, EC 2.3.1.179, 2.3.1.41). Catalysed by 3-oxoacyl-[acyl-carrier-protein] synthase I: RBH95_03625, RBH95_03685, RBH95_03705; 3-oxoacyl-[acyl-carrier-protein] synthase II: fabF.
  3-Oxostearoyl-[acp] => (3R)-3-Hydroxyoctadecanoyl-[acyl-carrier protein]. 3-Oxostearoyl-[acp] + NADPH + H+ <=> (3R)-3-Hydroxyoctadecanoyl-[acyl-carrier protein] + NADP+ (R07763, EC 1.1.1.100). Catalysed by 3-oxoacyl-[acyl-carrier protein] reductase: fabG, RBH95_14605.
  (3R)-3-Hydroxyoctadecanoyl-[acyl-carrier protein] => (2E)-Octadecenoyl-[acp]. (3R)-3-Hydroxyoctadecanoyl-[acyl-carrier protein] <=> (2E)-Octadecenoyl-[acp] + H2O (R07764, EC 2.3.1.-, 4.2.1.-). Catalysed by 3-hydroxyacyl-[acyl-carrier-protein] dehydratase: RBH95_03735.
  (2E)-Octadecenoyl-[acp] => Octadecanoyl-[acyl-carrier protein]. (2E)-Octadecenoyl-[acp] + NADH + H+ <=> Octadecanoyl-[acyl-carrier protein] + NAD+ (R07765, EC 1.3.1.9). Catalysed by enoyl-[acyl-carrier protein] reductase I: RBH95_10660; enoyl-[acyl-carrier protein] reductase II: RBH95_05485.
  Links Octadecanoyl-[acyl-carrier protein] and Oleoyl-[acyl-carrier protein]. Octadecanoyl-[acyl-carrier protein] + 2 Reduced ferredoxin + Oxygen + 2 H+ <=> Oleoyl-[acyl-carrier protein] + 2 Oxidized ferredoxin + 2 H2O (R03370, EC 1.14.19.2). Catalysed by acyl-[acyl-carrier protein] desaturase: RBH95_00405.

This pathway is Fatty acid metabolism - Mangrovimonas sp. YM274.
KEGG pathway mang01212
Class: Pathway map

Modules complete in this genome:
  beta-Oxidation, acyl-CoA synthesis (M00086)
  Fatty acid biosynthesis, initiation (M00082)
  Fatty acid biosynthesis, elongation (M00083)
